One subsystem of Mergem of Mus musculus translated to metanetx (mergem v1.1.0) (natJimenez/eukaryo_methods), a genome-scale metabolic model of an organism or community that the file does not name: 5 reactions and 6 genes.
The model file names no subsystems; reactions are grouped by the subsystem or pathway that their identifiers have in BiGG, VMH, KEGG or MetaCyc, so a group may be only a fragment of its pathway.

reaction | equation | compartment | EC | gene rule | PMID
Arabinose reductase | L-Arabinose + H+ + NADPH -> L-Arabinitol + NADP+ | cytoplasm | 1.1.1.2, 1.1.1.21 | (100689106) or (100751755) or (100751272) | -
D-ribulokinase (D-ribulose) | ATP + D-Ribulose -> ADP + H+ + D-Ribulose 5-Phosphate | cytoplasm | 2.7.1.16, 2.7.1.47 | 100762399 | -
Xylulose reductase | H+ + NADPH + L-Xylulose <-> NADP+ + Xylitol | cytoplasm | 1.1.1.10 | 100769825 | -
Gulonate dehydrogenase | D-Glucuronate + H+ + NADPH <-> L-Gulonate + NADP+ | cytoplasm | 1.1.1.19, 1.1.1.2 | 100689106 | -
R03184 PLUS R00647 | L-Gulono-1,4-Lactone + Oxygen <-> L-Ascorbate + Hydrogen Peroxide | cytoplasm | 1.1.3.8 | 100760306 | -

Subsystem: Pentose and glucuronate interconversions